Organism: Desulfovibrio desulfuricans DSM 642
Category: Metabolite Pathway / Metabolic
Propagated by homology from SMP0000992

Description
The biosynthesis of threonine starts with L-aspartic acid being phosphorylated by an ATP driven Aspartate kinase resulting in an a release of an ADP and an L-aspartyl-4-phosphate. This compound interacts with a hydrogen ion through an NADPH driven aspartate semialdehyde dehydrogenase resulting in the release of a phosphate, an NADP and a L-aspartate-semialdehyde.The latter compound interacts with a hydrogen ion through a NADPH driven aspartate kinase / homoserine dehydrogenase resulting in the release of an NADP and a L-homoserine. L-homoserine is phosphorylated through an ATP driven homoserine kinase resulting in the release of an ADP, a hydrogen ion and a O-phosphohomoserine. The latter compound then interacts with a water molecule threonine synthase resulting in the release of a phosphate and an L-threonine.

Pathway: Secondary Metabolites: Threonine Biosynthesis from Aspartate (SMP0448361)